Transport, extracellular in an organism or community that the file does not name
Subsystem of bin21.fa_assembly.RAST.mdl (vicru93/Community-scale-metabolic-modelling-in-AD), a genome-scale metabolic model of an organism or community that the file does not name. It holds 10 reactions and 8 genes.
The model file names no subsystems; reactions are grouped by the subsystem or pathway that their identifiers have in BiGG, VMH, KEGG or MetaCyc, so a group may be only a fragment of its pathway.

1. potassium irreversible transport via proton symporter (rxn05595_c0), EC 2.A.37.-.-
   H+ [extracellular space] + K+ [extracellular space] ⇌ H+ [cytosol] + K+ [cytosol]
   Genes: (bin21.fa_assembly.RAST.CDS.1635_mRNA and bin21.fa_assembly.RAST.CDS.1854 and bin21.fa_assembly.RAST.CDS.1635 and bin21.fa_assembly.RAST.CDS.1854_mRNA) or (bin21.fa_assembly.RAST.CDS.1853_mRNA and bin21.fa_assembly.RAST.CDS.1853)

2. L-fucose transport via proton symport (rxn05691_c0)
   H+ [extracellular space] + L-Fucose [extracellular space] ⇌ H+ [cytosol] + L-Fucose [cytosol]
   Genes: bin21.fa_assembly.RAST.CDS.611_mRNA and bin21.fa_assembly.RAST.CDS.611

3. Methanol diffusion (rxn10570_c0)
   Methanol [extracellular space] ⇌ Methanol [cytosol]

4. CO2 transporter via diffusion (rxn05467_c0)
   CO2 [extracellular space] ⇌ CO2 [cytosol]

5. nitric oxide transport via diffusion (extracellular to periplasm) (rxn09008_c0)
   NO [cytosol] ⇌ NO [extracellular space]

6. h2s transport (periplasm) (rxn08689_c0)
   H2S [cytosol] ⇌ H2S [extracellular space]

7. sulfite transport via diffusion (extracellular to periplasm) (rxn09260_c0)
   Sulfite [cytosol] ⇌ Sulfite [extracellular space]

8. Thiamine transporter (rxn09657_c0)
   H+ [extracellular space] + Thiamin [extracellular space] → H+ [cytosol] + Thiamin [cytosol]

9. NADP transporter (rxn13360_c0)
   NADP [extracellular space] → NADP [cytosol]

10. Cobalt-ABC transport (rxn05166_c0)
   H2O [cytosol] + ATP [cytosol] + Co2+ [extracellular space] → ADP [cytosol] + Phosphate [cytosol] + H+ [cytosol] + Co2+ [cytosol]

Genes: bin21.fa_assembly.RAST.CDS.1635_mRNA, bin21.fa_assembly.RAST.CDS.1854, bin21.fa_assembly.RAST.CDS.1635, bin21.fa_assembly.RAST.CDS.1854_mRNA, bin21.fa_assembly.RAST.CDS.1853_mRNA, bin21.fa_assembly.RAST.CDS.1853, bin21.fa_assembly.RAST.CDS.611_mRNA, bin21.fa_assembly.RAST.CDS.611